Membrane Lipid Metabolism in an organism or community that the file does not name
Subsystem of CL_bin_1_pep (JianfengLiu1/Biohydrogen_GEMs_iMeta), a genome-scale metabolic model of an organism or community that the file does not name. It holds 21 reactions and 6 genes.
The model file names no subsystems; reactions are grouped by the subsystem or pathway that their identifiers have in BiGG, VMH, KEGG or MetaCyc, so a group may be only a fragment of its pathway.

1. 3-ketoacyl-CoA thiolase (ACACT11)
   3-Oxohexanoyl-CoA + CoA => Acetyl-CoA + Butanoyl-CoA  (cytosol)

2. Acetyl-CoA C-acyltransferase (hexanoyl-CoA) (r) (ACACT3r), EC 2.3.1.9
   Acetyl-CoA + Hexanoyl-CoA (n-C6:0CoA) <=> 3-Oxooctanoyl-CoA + CoA  (cytosol)

3. Acetyl-CoA C-acyltransferase (decanoyl-CoA) (r) (ACACT5r), EC 2.3.1.9
   Acetyl-CoA + Decanoyl-CoA (n-C10:0CoA) <=> 3-Oxododecanoyl-CoA + CoA  (cytosol)

4. Acetyl-CoA carboxylase (ACCOAC), EC 6.4.1.2
   Acetyl-CoA + ATP + Bicarbonate => ADP + H+ + Malonyl CoA + Phosphate  (cytosol)
   Genes: CL_bin_1_GM000808 or CL_bin_1_GM000849

5. Acyl-CoA dehydrogenase (butanoyl-CoA) (ACOAD1f), EC 1.3.3.6, 1.3.8.1, 1.3.8.7, 1.3.99.-, 1.3.99.3
   Butanoyl-CoA + FAD => Crotonoyl-CoA + FADH2  (cytosol)
   Genes: CL_bin_1_GM001512

6. Acyl-CoA dehydrogenase (butanoyl-CoA) (ACOAD1fr)
   Crotonoyl-CoA + FADH2 => Butanoyl-CoA + FAD  (cytosol)
   Genes: CL_bin_1_GM001509 or CL_bin_1_GM001510 or CL_bin_1_GM001512

7. 3-ketoacyl-CoA thiolase (ACACT13)
   3-Oxodecanoyl-CoA + CoA => Acetyl-CoA + Octanoyl-CoA (n-C8:0CoA)  (cytosol)

8. Acyl-CoA dehydrogenase (octanoyl-CoA) (ACOAD3f), EC 1.3.3.6, 1.3.8.7, 1.3.8.8, 1.3.99.-, 1.3.99.3
   FAD + Octanoyl-CoA (n-C8:0CoA) <=> FADH2 + Trans-Oct-2-enoyl-CoA  (cytosol)
   Genes: CL_bin_1_GM001512

9. 3-ketoacyl-CoA thiolase (ACACT9)
   3-Oxotetradecanoyl-CoA + CoA => Acetyl-CoA + Dodecanoyl-CoA (n-C12:0CoA)  (cytosol)

10. Acyl-CoA dehydrogenase (dodecanoyl-CoA) (ACOAD5f), EC 1.3.3.6, 1.3.8.7, 1.3.8.8, 1.3.99.-, 1.3.99.3
   Dodecanoyl-CoA (n-C12:0CoA) + FAD <=> Trans-Dodec-2-enoyl-CoA + FADH2  (cytosol)
   Genes: CL_bin_1_GM001512

11. Acyl-CoA dehydrogenase (hexanoyl-CoA) (ACOAD2f), EC 1.3.99.3
   FAD + Hexanoyl-CoA (n-C6:0CoA) <=> FADH2 + Trans-Hex-2-enoyl-CoA  (cytosol)
   Genes: CL_bin_1_GM001512

12. Acyl-CoA dehydrogenase (decanoyl-CoA) (ACOAD4f), EC 1.3.99.3
   Decanoyl-CoA (n-C10:0CoA) + FAD <=> Trans-Dec-2-enoyl-CoA + FADH2  (cytosol)
   Genes: CL_bin_1_GM001512

13. Acyl-CoA dehydrogenase (tetradecanoyl-CoA) (ACOAD6f), EC 1.3.3.6, 1.3.8.7, 1.3.8.8, 1.3.8.9, 1.3.99.-, 1.3.99.3
   FAD + Tetradecanoyl-CoA (n-C14:0CoA) <=> FADH2 + Trans-Tetradec-2-enoyl-CoA  (cytosol)
   Genes: CL_bin_1_GM001512

14. 3-cis-2-trans-enoyl-CoA isomerase (CTECOAI6), EC 5.3.3.8
   Tetradecenoyl-CoA (n-C14:1CoA) <=> Trans-Tetradec-2-enoyl-CoA  (cytosol)

15. Acyl-CoA dehydrogenase (hexadecanoyl-CoA) (ACOAD7f), EC 1.3.3.6, 1.3.8.7, 1.3.8.8, 1.3.8.9, 1.3.99.-, 1.3.99.3
   FAD + Palmitoyl-CoA (n-C16:0CoA) <=> FADH2 + Trans-Hexadec-2-enoyl-CoA  (cytosol)
   Genes: CL_bin_1_GM001512

16. Acyl-CoA dehydrogenase (octadecanoyl-CoA) (ACOAD8f)
   FAD + Stearoyl-CoA (n-C18:0CoA) <=> FADH2 + Trans-Octadec-2-enoyl-CoA  (cytosol)
   Genes: CL_bin_1_GM001512

17. 3-hydroxyacyl-CoA dehydrogenase (3-oxohexanoyl-CoA) (HACD2), EC 1.1.1.211, 1.1.1.35
   3-Oxohexanoyl-CoA + H+ + NADH <=> (S)-3-Hydroxyhexanoyl-CoA + NAD+  (cytosol)
   Genes: CL_bin_1_GM000356

18. 3-hydroxyacyl-CoA dehydrogenase (acetoacetyl-CoA) (HACD1), EC 1.1.1.35
   Acetoacetyl-CoA + H+ + NADH <=> (S)-3-Hydroxybutanoyl-CoA + NAD+  (cytosol)
   Genes: CL_bin_1_GM000356

19. 3-hydroxyacyl-CoA dehydrogenase (acetoacetyl-CoA) (HACD1i), EC 1.1.1.35
   (S)-3-Hydroxybutanoyl-CoA + NAD+ => Acetoacetyl-CoA + H+ + NADH  (cytosol)
   Genes: CL_bin_1_GM000356

20. 3-hydroxyacyl-CoA dehydrogenase (3-oxooctadecanoyl-CoA), peroxisomal (HACD8), EC 1.1.1.35
   3-Oxooctadecanoyl-CoA + H+ + NADH <=> (S)-3-Hydroxyoctadecanoyl-CoA + NAD+  (cytosol)
   Genes: CL_bin_1_GM000356

21. 3-hydroxyacyl-CoA dehydrogenase (3-oxooctadecanoyl-CoA) (HACD8i), EC 1.1.1.35
   (S)-3-Hydroxyoctadecanoyl-CoA + NAD+ => 3-Oxooctadecanoyl-CoA + H+ + NADH  (cytosol)

Genes: CL_bin_1_GM000808, CL_bin_1_GM000849, CL_bin_1_GM001512, CL_bin_1_GM001509, CL_bin_1_GM001510, CL_bin_1_GM000356